Phospholipid Biosynthesis;Fatty acids elongation;Fatty acid synthesis;Phosphatidylethanolamine and phosphatidylserine metabolism;Sphingomyelin and ceramide metabolism;Utilization of phospholipids in Plasmodium falciparum 3D7
Subsystem of pfal_PDHapi_KO (Chenmengpin/computational-biology), a genome-scale metabolic model of Plasmodium falciparum 3D7. It holds 12 reactions and 14 genes.

1. fatty-acid--CoAligase(tetradecanoate) (FACOAL140i)
   ATP + CoenzymeA + tetradecanoate(n-C14:0) → AMP + Diphosphate + Tetradecanoyl-CoA(n-C14:0CoA)  (cytosol)
   Genes: (ACS4 [PF3D7_1372400]) or (ACS5 [PF3D7_0731600]) or (PF3D7_1477900) or (ACS1a [PF3D7_1479000]) or (ACS9 [PF3D7_0215000]) or (ACS8 [PF3D7_0215300]) or (ACS2 [PF3D7_0301000]) or (ACS6 [PF3D7_0401900]) or (ACS10 [PF3D7_0525100]) or (ACS12 [PF3D7_0619500]) or (ACS11 [PF3D7_1238800]) or (ACS3 [PF3D7_1253400]) or (ACS7 [PF3D7_1200700]) or (PF3D7_0605900)

2. C160fattyacidactivation (FACOAL160i)
   ATP + CoenzymeA + Hexadecanoate(n-C16:0) → AMP + Palmitoyl-CoA(n-C16:0CoA) + Diphosphate  (cytosol)
   Genes: (ACS4 [PF3D7_1372400]) or (ACS5 [PF3D7_0731600]) or (PF3D7_1477900) or (ACS1a [PF3D7_1479000]) or (ACS9 [PF3D7_0215000]) or (ACS8 [PF3D7_0215300]) or (ACS2 [PF3D7_0301000]) or (ACS6 [PF3D7_0401900]) or (ACS10 [PF3D7_0525100]) or (ACS12 [PF3D7_0619500]) or (ACS11 [PF3D7_1238800]) or (ACS3 [PF3D7_1253400]) or (ACS7 [PF3D7_1200700]) or (PF3D7_0605900)

3. C180fattyacidactivation (FACOAL180i)
   ATP + CoenzymeA + octadecanoate(n-C18:0) → AMP + Diphosphate + Stearoyl-CoA(n-C18:0CoA)  (cytosol)
   Genes: (ACS4 [PF3D7_1372400]) or (ACS5 [PF3D7_0731600]) or (PF3D7_1477900) or (ACS1a [PF3D7_1479000]) or (ACS9 [PF3D7_0215000]) or (ACS8 [PF3D7_0215300]) or (ACS2 [PF3D7_0301000]) or (ACS6 [PF3D7_0401900]) or (ACS10 [PF3D7_0525100]) or (ACS12 [PF3D7_0619500]) or (ACS11 [PF3D7_1238800]) or (ACS3 [PF3D7_1253400]) or (ACS7 [PF3D7_1200700]) or (PF3D7_0605900)

4. C181fattyacidactivation (FACOAL181i)
   ATP + CoenzymeA + octadecenoate(n-C18:1) → AMP + Octadecenoyl-CoA(n-C18:1CoA) + Diphosphate  (cytosol)
   Genes: (ACS4 [PF3D7_1372400]) or (ACS5 [PF3D7_0731600]) or (PF3D7_1477900) or (ACS1a [PF3D7_1479000]) or (ACS9 [PF3D7_0215000]) or (ACS8 [PF3D7_0215300]) or (ACS2 [PF3D7_0301000]) or (ACS6 [PF3D7_0401900]) or (ACS10 [PF3D7_0525100]) or (ACS12 [PF3D7_0619500]) or (ACS11 [PF3D7_1238800]) or (ACS3 [PF3D7_1253400]) or (ACS7 [PF3D7_1200700]) or (PF3D7_0605900)

5. fatty-acid--CoAligase (FACOAL1821i)
   ATP + CoenzymeA + linoleicacid(allcisC18:2)n-6 → AMP + linoleiccoenzymeA + Diphosphate  (cytosol)
   Genes: (ACS4 [PF3D7_1372400]) or (ACS5 [PF3D7_0731600]) or (PF3D7_1477900) or (ACS1a [PF3D7_1479000]) or (ACS9 [PF3D7_0215000]) or (ACS8 [PF3D7_0215300]) or (ACS2 [PF3D7_0301000]) or (ACS6 [PF3D7_0401900]) or (ACS10 [PF3D7_0525100]) or (ACS12 [PF3D7_0619500]) or (ACS11 [PF3D7_1238800]) or (ACS3 [PF3D7_1253400]) or (ACS7 [PF3D7_1200700]) or (PF3D7_0605900)

6. arachidonicacidactivation (FACOAL204i)
   arachidonicacid + ATP + CoenzymeA → AMP + C20:4-CoA + Diphosphate  (cytosol)
   Genes: (ACS4 [PF3D7_1372400]) or (ACS5 [PF3D7_0731600]) or (PF3D7_1477900) or (ACS1a [PF3D7_1479000]) or (ACS9 [PF3D7_0215000]) or (ACS8 [PF3D7_0215300]) or (ACS2 [PF3D7_0301000]) or (ACS6 [PF3D7_0401900]) or (ACS10 [PF3D7_0525100]) or (ACS12 [PF3D7_0619500]) or (ACS11 [PF3D7_1238800]) or (ACS3 [PF3D7_1253400]) or (ACS7 [PF3D7_1200700]) or (PF3D7_0605900)

7. Long-chain-fatty-acid-CoAligase (FACOAL80i)
   octanoate n C80 + ATP + CoenzymeA → Octanoyl CoA n C80CoA + AMP + Diphosphate  (cytosol)
   Genes: (ACS4 [PF3D7_1372400]) or (ACS5 [PF3D7_0731600]) or (PF3D7_1477900) or (ACS1a [PF3D7_1479000]) or (ACS9 [PF3D7_0215000]) or (ACS8 [PF3D7_0215300]) or (ACS2 [PF3D7_0301000]) or (ACS6 [PF3D7_0401900]) or (ACS10 [PF3D7_0525100]) or (ACS12 [PF3D7_0619500]) or (ACS11 [PF3D7_1238800]) or (ACS3 [PF3D7_1253400]) or (ACS7 [PF3D7_1200700]) or (PF3D7_0605900)

8. Long-chain-fatty-acid-CoAligase (FACOAL100i)
   Decanoate n C100 + ATP + CoenzymeA → Decanoyl CoA n C100CoA + AMP + Diphosphate  (cytosol)
   Genes: (ACS4 [PF3D7_1372400]) or (ACS5 [PF3D7_0731600]) or (PF3D7_1477900) or (ACS1a [PF3D7_1479000]) or (ACS9 [PF3D7_0215000]) or (ACS8 [PF3D7_0215300]) or (ACS2 [PF3D7_0301000]) or (ACS6 [PF3D7_0401900]) or (ACS10 [PF3D7_0525100]) or (ACS12 [PF3D7_0619500]) or (ACS11 [PF3D7_1238800]) or (ACS3 [PF3D7_1253400]) or (ACS7 [PF3D7_1200700]) or (PF3D7_0605900)

9. Long-chain-fatty-acid-CoAligase (FACOAL120i)
   Dodecanoate n C120 + ATP + CoenzymeA → Dodecanoyl CoA n C120CoA + AMP + Diphosphate  (cytosol)
   Genes: (ACS4 [PF3D7_1372400]) or (ACS5 [PF3D7_0731600]) or (PF3D7_1477900) or (ACS1a [PF3D7_1479000]) or (ACS9 [PF3D7_0215000]) or (ACS8 [PF3D7_0215300]) or (ACS2 [PF3D7_0301000]) or (ACS6 [PF3D7_0401900]) or (ACS10 [PF3D7_0525100]) or (ACS12 [PF3D7_0619500]) or (ACS11 [PF3D7_1238800]) or (ACS3 [PF3D7_1253400]) or (ACS7 [PF3D7_1200700]) or (PF3D7_0605900)

10. Long-chain-fatty-acid-CoAligase (FACOAL141i)
   tetradecenoate n C141 + ATP + CoenzymeA → Tetradecenoyl CoA n C141CoA + AMP + Diphosphate  (cytosol)
   Genes: (ACS4 [PF3D7_1372400]) or (ACS5 [PF3D7_0731600]) or (PF3D7_1477900) or (ACS1a [PF3D7_1479000]) or (ACS9 [PF3D7_0215000]) or (ACS8 [PF3D7_0215300]) or (ACS2 [PF3D7_0301000]) or (ACS6 [PF3D7_0401900]) or (ACS10 [PF3D7_0525100]) or (ACS12 [PF3D7_0619500]) or (ACS11 [PF3D7_1238800]) or (ACS3 [PF3D7_1253400]) or (ACS7 [PF3D7_1200700]) or (PF3D7_0605900)

11. Long-chain-fatty-acid-CoAligase (FACOAL161i)
   Hexadecenoate n C161 + ATP + CoenzymeA → Hexadecenoyl CoA n C161CoA + AMP + Diphosphate  (cytosol)
   Genes: (ACS4 [PF3D7_1372400]) or (ACS5 [PF3D7_0731600]) or (PF3D7_1477900) or (ACS1a [PF3D7_1479000]) or (ACS9 [PF3D7_0215000]) or (ACS8 [PF3D7_0215300]) or (ACS2 [PF3D7_0301000]) or (ACS6 [PF3D7_0401900]) or (ACS10 [PF3D7_0525100]) or (ACS12 [PF3D7_0619500]) or (ACS11 [PF3D7_1238800]) or (ACS3 [PF3D7_1253400]) or (ACS7 [PF3D7_1200700]) or (PF3D7_0605900)

12. lignocericacidactivation (FACOAL240i)
   LignocericacidortetracosanoicacidC24:0 + ATP + CoenzymeA → C24:4-CoA9Z,12Z,15Z,18Z-tetracosatetraenoyl-CoA + AMP + Diphosphate  (cytosol)
   Genes: (ACS4 [PF3D7_1372400]) or (ACS5 [PF3D7_0731600]) or (PF3D7_1477900) or (ACS1a [PF3D7_1479000]) or (ACS9 [PF3D7_0215000]) or (ACS8 [PF3D7_0215300]) or (ACS2 [PF3D7_0301000]) or (ACS6 [PF3D7_0401900]) or (ACS10 [PF3D7_0525100]) or (ACS12 [PF3D7_0619500]) or (ACS11 [PF3D7_1238800]) or (ACS3 [PF3D7_1253400]) or (ACS7 [PF3D7_1200700]) or (PF3D7_0605900)

Genes: ACS4, ACS5, PF3D7_1477900, ACS1a, ACS9, ACS8, ACS2, ACS6, ACS10, ACS12, ACS11, ACS3, ACS7, PF3D7_0605900